A KEGG organism pathway
Organism: Vibrio sp. D3 (Prokaryotes > Bacteria > other Gammaproteobacteria > Vibrio)
The steps and any description are KEGG's general ones. This genome's genes are matched to them by orthology.
Only part of this genome's gene assignments is listed here.

Reaction sequence 1
(1) L-Proline => (S)-1-Pyrroline-5-carboxylate. L-Proline + Quinone <=> (S)-1-Pyrroline-5-carboxylate + Hydroquinone (R01253, EC 1.5.5.2). Catalysed by RHH-type transcriptional regulator, proline utilization regulon repressor / proline dehydrogenase / delta 1-pyrroline-5-carboxylate dehydrogenase: putA (ACHFJ9_05240).
(2) (S)-1-Pyrroline-5-carboxylate <=> L-Glutamate 5-semialdehyde. L-Glutamate 5-semialdehyde <=> (S)-1-Pyrroline-5-carboxylate + H2O (R03314). Non-enzymatic.
(3) L-Glutamate 5-semialdehyde => L-Glutamate. L-Glutamate 5-semialdehyde + NADP+ + H2O <=> L-Glutamate + NADPH + H+ (R13148, EC 1.2.1.88). Catalysed by RHH-type transcriptional regulator, proline utilization regulon repressor / proline dehydrogenase / delta 1-pyrroline-5-carboxylate dehydrogenase: putA.

Reaction sequence 2 (genes listed for only part of it)
(1) L-Arginine => N2-Succinyl-L-arginine. Succinyl-CoA + L-Arginine <=> CoA + N2-Succinyl-L-arginine (R00832, EC 2.3.1.109). Catalysed by arginine N-succinyltransferase: astA (ACHFJ9_21635).
(2) N2-Succinyl-L-arginine => N2-Succinyl-L-ornithine. Reaction R04189.
(3) N2-Succinyl-L-ornithine => N-Succinyl-L-glutamate 5-semialdehyde. Reaction R04217.
(4) N-Succinyl-L-glutamate 5-semialdehyde => N-Succinyl-L-glutamate. N-Succinyl-L-glutamate 5-semialdehyde + NAD+ + H2O <=> N-Succinyl-L-glutamate + NADH + H+ (R05049, EC 1.2.1.71). Catalysed by succinylglutamic semialdehyde dehydrogenase: astD (ACHFJ9_21630).
(5) N-Succinyl-L-glutamate => L-Glutamate. N-Succinyl-L-glutamate + H2O <=> L-Glutamate + Succinate (R00411, EC 3.5.1.96). Catalysed by succinylglutamate desuccinylase: ACHFJ9_14425.

Reaction sequence 3 (genes listed for only part of it)
(1) L-Arginine => Agmatine. L-Arginine <=> Agmatine + CO2 (R00566, EC 4.1.1.19). Catalysed by arginine decarboxylase: speA (ACHFJ9_04350).
(2) Agmatine => Putrescine. Agmatine + H2O <=> Putrescine + Urea (R01157, EC 3.5.3.11). Catalysed by agmatinase: speB (ACHFJ9_04355).
(3) New starting compound: S-Adenosyl-L-methionine => S-Adenosylmethioninamine. Reaction R00178.
(4) S-Adenosylmethioninamine + Putrescine => Spermidine. Reaction R01920.

Reaction sequence 4 (genes listed for only part of it)
(1) L-Glutamate => L-Glutamyl 5-phosphate. ATP + L-Glutamate <=> ADP + L-Glutamyl 5-phosphate (R00239, EC 2.7.2.11). Catalysed by glutamate 5-kinase: proB (ACHFJ9_11400).
(2) L-Glutamyl 5-phosphate => L-Glutamate 5-semialdehyde. Reaction R03313.
(3) L-Glutamate 5-semialdehyde <=> (S)-1-Pyrroline-5-carboxylate. L-Glutamate 5-semialdehyde <=> (S)-1-Pyrroline-5-carboxylate + H2O (R03314). Non-enzymatic.
(4) (S)-1-Pyrroline-5-carboxylate <=> L-Proline. L-Proline + NADP+ <=> (S)-1-Pyrroline-5-carboxylate + NADPH + H+ (R01251, EC 1.5.1.2). Catalysed by pyrroline-5-carboxylate reductase: proC (ACHFJ9_20510).

Further reactions
- (S)-1-Pyrroline-5-carboxylate <=> L-Proline. L-Proline + NAD+ <=> (S)-1-Pyrroline-5-carboxylate + NADH + H+ (R01248, EC 1.5.1.2). Catalysed by pyrroline-5-carboxylate reductase: proC.
- L-Ornithine => Putrescine. L-Ornithine <=> Putrescine + CO2 (R00670, EC 4.1.1.17). Catalysed by ornithine decarboxylase: speF (ACHFJ9_05610).
- Putrescine => N-Acetylputrescine. Acetyl-CoA + Putrescine <=> CoA + N-Acetylputrescine (R01154, EC 2.3.1.57). Catalysed by diamine N-acetyltransferase: speG (ACHFJ9_07245).
- Carboxyspermidine => Spermidine. Carboxyspermidine <=> Spermidine + CO2 (R09081, EC 4.1.1.96). Catalysed by carboxynorspermidine decarboxylase: nspC (ACHFJ9_17215).
- L-Glutamate 5-semialdehyde => L-Glutamate. L-Glutamate 5-semialdehyde + NAD+ + H2O <=> L-Glutamate + NADH + H+ (R00245, EC 1.2.1.88). Catalysed by RHH-type transcriptional regulator, proline utilization regulon repressor / proline dehydrogenase / delta 1-pyrroline-5-carboxylate dehydrogenase: putA.
- (S)-1-Pyrroline-5-carboxylate => L-Glutamate. (S)-1-Pyrroline-5-carboxylate + NAD+ + 2 H2O <=> L-Glutamate + NADH + H+ (R00707, EC 1.2.1.88). Catalysed by RHH-type transcriptional regulator, proline utilization regulon repressor / proline dehydrogenase / delta 1-pyrroline-5-carboxylate dehydrogenase: putA.
- L-1-Pyrroline-3-hydroxy-5-carboxylate => Hydroxyproline. Hydroxyproline + NAD+ <=> L-1-Pyrroline-3-hydroxy-5-carboxylate + NADH + H+ (R03291, EC 1.5.1.2). Catalysed by pyrroline-5-carboxylate reductase: proC.
- L-1-Pyrroline-3-hydroxy-5-carboxylate => Hydroxyproline. Hydroxyproline + NADP+ <=> L-1-Pyrroline-3-hydroxy-5-carboxylate + NADPH + H+ (R03293, EC 1.5.1.2). Catalysed by pyrroline-5-carboxylate reductase: proC.
- L-4-Hydroxyglutamate semialdehyde => L-erythro-4-Hydroxyglutamate. L-erythro-4-Hydroxyglutamate + NADH + H+ <=> L-4-Hydroxyglutamate semialdehyde + NAD+ + H2O (R05051, EC 1.2.1.88). Catalysed by RHH-type transcriptional regulator, proline utilization regulon repressor / proline dehydrogenase / delta 1-pyrroline-5-carboxylate dehydrogenase: putA.
- L-1-Pyrroline-3-hydroxy-5-carboxylate => L-erythro-4-Hydroxyglutamate. L-1-Pyrroline-3-hydroxy-5-carboxylate + NAD+ + 2 H2O <=> L-erythro-4-Hydroxyglutamate + NADH + H+ (R04444, EC 1.2.1.88). Catalysed by RHH-type transcriptional regulator, proline utilization regulon repressor / proline dehydrogenase / delta 1-pyrroline-5-carboxylate dehydrogenase: putA.
- L-1-Pyrroline-3-hydroxy-5-carboxylate => L-erythro-4-Hydroxyglutamate. L-1-Pyrroline-3-hydroxy-5-carboxylate + NADP+ + 2 H2O <=> L-erythro-4-Hydroxyglutamate + NADPH + H+ (R04445, EC 1.2.1.88). Catalysed by RHH-type transcriptional regulator, proline utilization regulon repressor / proline dehydrogenase / delta 1-pyrroline-5-carboxylate dehydrogenase: putA.
- Carboxynorspermidine => Norspermidine. Carboxynorspermidine <=> Norspermidine + CO2 (R09082, EC 4.1.1.96). Catalysed by carboxynorspermidine decarboxylase: nspC.

This pathway is Arginine and proline metabolism - Vibrio sp. D3.
KEGG pathway vii00330
Class: Metabolism > Amino acid metabolism

Modules complete in this genome
- Proline degradation, proline => glutamate (M00970)
